One subsystem of AGORA2 Escherichia coli E2348 69, a genome-scale metabolic model of Escherichia coli E2348 69, version 2.01: 85 reactions and 75 genes.

1. 2,3-Cyclic UMP 3-nucleotidohydrolase, EC 3.1.4.16
   2,3-cyclic UMP(1-) + H2O -> 3-UMP(2-) + H+  (cytosol)
   Genes: L890_RS15695

2. 2,3-Cyclic CMP 3-nucleotidohydrolase, EC 3.1.4.16
   2,3-Cyclic CMP + H2O -> 3-cmp + H+  (cytosol)
   Genes: L890_RS15695

3. 2,3-Cyclic AMP 3-nucleotidohydrolase, EC 3.1.4.16
   2,3-Cyclic AMP + H2O -> 3-AMP(2-) + H+  (cytosol)
   Genes: L890_RS15695

4. 2,3-Cyclic GMP 3-nucleotidohydrolase, EC 3.1.4.16
   2,3-Cyclic GMP + H2O -> 3-GMP + H+  (cytosol)
   Genes: L890_RS15695

5. Adenylate Kinase, EC 2.7.4.3
   AMP + ATP <-> 2 ADP  (cytosol)
   Genes: 216593.1.3122_17.peg

6. Adentylate Kinase (GTP), EC 2.7.4.10, 2.7.4.4
   AMP + GTP <-> ADP + GDP  (cytosol)
   Genes: 216593.1.3122_17.peg

7. Adenylate Cyclase, EC 4.6.1.1
   ATP -> 3,5-cyclic AMP(1-) + Diphosphate  (cytosol)
   Genes: (L890_RS06105 or L890_RS00185 or WP_000281694.1) or (L890_RS06105 or L890_RS00185 or WP_000281694.1)

8. 3, 5-Cyclic-Nucleotide Phosphodiesterase, EC 3.1.4.17, 3.1.4.53
   3,5-cyclic AMP(1-) + H2O -> AMP + H+  (cytosol)
   Genes: L890_RS00290

9. ADPribose Diphosphatase, EC 3.6.1.13
   ADPribose + H2O -> AMP + 2 H+ + alpha-D-Ribose 5-phosphate  (cytosol)
   Genes: WP_000917117.1 or L890_RS00280

10. AMP nucleosidase, EC 3.2.2.4
   AMP + H2O -> Adenine + alpha-D-Ribose 5-phosphate  (cytosol)
   Genes: L890_RS06730 or WP_001060231.1

11. Purine-Nucleoside Phosphorylase (Adenosine), EC 2.4.2.1
   Adenosine + phosphate <-> Adenine + alpha-D-Ribose 1-phosphate  (cytosol)
   Genes: L890_RS14915 or L890_RS16290 or (WP_000224879.1 or WP_000283878.1)

12. Purine-Nucleoside Phosphorylase (Xanthosine), EC 2.4.2.-, 2.4.2.1
   phosphate + xanthosine <-> alpha-D-Ribose 1-phosphate + Xanthine  (cytosol)
   Genes: L890_RS14915 or L890_RS16290 or (WP_000224879.1 or WP_000283878.1)

13. Ap4A hydrolase, EC 3.6.1.41
   P(1),P(4)-bis(5-adenosyl) tetraphosphate(4-) + H2O -> 2 ADP + 2 H+  (cytosol)
   Genes: L890_RS03480

14. 3, 5-Bisphosphate Nucleotidase, EC 3.1.3.7, 3.1.3.97
   H2O + adenosine 3,5-bismonophosphate(4-) -> AMP + phosphate  (cytosol)
   Genes: L890_RS15690

15. 3,5-Cyclic-nucleotide 5-nucleotidohydrolase
   3,5-Cyclic nucleotide + H2O <-> Nucleoside 5-phosphate  (cytosol)
   Genes: L890_RS00290

16. ATPcytidine 5-Phosphotransferase, EC 2.7.1.213, 2.7.1.48
   ATP + Cytidine -> ADP + CMP + H+  (cytosol)
   Genes: L890_RS22150 or WP_001295424.1 or (L890_RS16605 or WP_000808354.1)

17. cytidine kinase (GTP), EC 2.7.1.213, 2.7.1.48
   Cytidine + GTP -> CMP + GDP + H+  (cytosol)
   Genes: L890_RS22150 or WP_001295424.1 or (WP_000808354.1 or L890_RS16605)

18. Cytidylate Kinase (CMP), EC 2.7.4.14, 2.7.4.25
   ATP + CMP <-> ADP + CDP  (cytosol)
   Genes: L890_RS05225 or WP_000125016.1

19. adenylate kinase (CTP)
   AMP + CTP <-> ADP + CDP  (cytosol)
   Genes: 216593.1.3122_17.peg

20. Nucleoside-Diphosphate Kinase (ATP:CDP), EC 2.7.4.6
   ATP + CDP <-> ADP + CTP  (cytosol)
   Genes: L890_RS02095 or WP_000963849.1

21. dCTP deaminase, EC 3.5.4.13
   CTP + H2O + H+ -> Ammonium + UTP  (cytosol)
   Genes: L890_RS22155 or WP_001234767.1

22. CTP Synthase (NH3), EC 6.3.4.2
   ATP + Ammonium + UTP -> ADP + CTP + 2 H+ + phosphate  (cytosol)
   Genes: L890_RS16725 or (WP_000207663.1 or L890_RS17500)

23. ribonucleoside-triphosphate reductase (CTP), EC 1.17.4.2
   CTP + Reduced thioredoxin -> dCTP + H2O + Oxidized thioredoxin  (cytosol)
   Genes: L890_RS15590

24. adenylate kinase (dCTP)
   AMP + dCTP <-> ADP + dCDP  (cytosol)
   Genes: 216593.1.3122_17.peg

25. Cytidylate Kinase (dCMP), EC 2.7.4.13, 2.7.4.14, 2.7.4.25
   ATP + dCMP <-> ADP + dCDP  (cytosol)
   Genes: L890_RS05225 or WP_000125016.1

26. Nucleoside-Diphosphate Kinase (ATP:dCDP), EC 2.7.4.6
   ATP + dCDP <-> ADP + dCTP  (cytosol)
   Genes: L890_RS02095 or WP_000963849.1

27. dCTP deaminase, EC 3.5.4.13
   dCTP + H2O + H+ -> dUTP + Ammonium  (cytosol)
   Genes: L890_RS22155 or WP_001234767.1

28. adenylate kinase (dUTP)
   AMP + dUTP <-> ADP + dUDP  (cytosol)
   Genes: 216593.1.3122_17.peg

29. Nucleoside-Diphosphate Kinase (ATP:dUDP), EC 2.7.4.6
   ATP + dUDP <-> ADP + dUTP  (cytosol)
   Genes: L890_RS02095 or WP_000963849.1

30. ATP:dUMP Phosphotransferase, EC 3.2.1.18
   ATP + dUMP <-> ADP + dUDP  (cytosol)
   Genes: WP_001295237.1 or L890_RS10220 or L890_RS08470

31. UTPcytidine 5-phosphotransferase, EC 2.7.1.48
   Cytidine + UTP -> CMP + H+ + UDP  (cytosol)
   Genes: L890_RS22150 or WP_001295424.1 or (WP_000808354.1 or L890_RS16605)

32. Nucleoside-Diphosphate Kinase (ATP:UDP), EC 2.7.4.6
   ATP + UDP <-> ADP + UTP  (cytosol)
   Genes: 216593.1.191_16.peg

33. ribonucleoside-triphosphate reductase (UTP), EC 1.17.4.2
   Reduced thioredoxin + UTP -> dUTP + H2O + Oxidized thioredoxin  (cytosol)
   Genes: L890_RS15590

34. Uridine triphosphate:AMP phosphotransferase, EC 2.7.4.10
   AMP + UTP <-> ADP + UDP  (cytosol)
   Genes: 216593.1.3122_17.peg

35. Ribonucleoside-Diphosphate Reductase (CDP), EC 1.17.4.1
   CDP + Reduced thioredoxin -> dCDP + H2O + Oxidized thioredoxin  (cytosol)
   Genes: L890_RS20865 or (L890_RS04725 and L890_RS04715 and L890_RS04720) or L890_RS20870

36. Deoxyguanylate Kinase (dGMP:ATP), EC 2.7.4.12, 2.7.4.13, 2.7.4.8
   ATP + dGMP <-> ADP + dGDP  (cytosol)
   Genes: (L890_RS08470 or L890_RS10220 or WP_001295237.1) or (L890_RS08470 or L890_RS10220 or WP_001295237.1)

37. adenylate kinase (dGTP)
   AMP + dGTP <-> ADP + dGDP  (cytosol)
   Genes: 216593.1.3122_17.peg

38. Nucleoside-Diphosphate Kinase (ATP:dGDP), EC 2.7.4.6
   ATP + dGDP <-> ADP + dGTP  (cytosol)
   Genes: L890_RS02095 or WP_000963849.1

39. Nucleoside triphosphate tripolyhydrolase, EC 3.1.5.1
   dGTP + H2O -> Deoxyguanosine + triphosphate(5-)  (cytosol)
   Genes: WP_000057087.1

40. adenylate kinase (Inorganic triphosphate), EC 2.7.4.3
   AMP + triphosphate(5-) <-> ADP + Diphosphate  (cytosol)
   Genes: WP_001313630.1 or L890_RS02590

41. Deoxyuridine Kinase (ATP:Deoxyuridine), EC 2.7.1.145, 2.7.1.21
   ATP + Deoxyuridine -> ADP + dUMP + H+  (cytosol)
   Genes: (L890_RS03860 or WP_000068076.1) or WP_001173653.1

42. Thymidylate Synthase, EC 2.1.1.45
   dUMP + 5,10-Methylenetetrahydrofolate -> 7,8-Dihydrofolate + dTMP  (cytosol)
   Genes: 216593.1.1299_20.peg

43. DTMP Kinase, EC 2.7.4.12, 2.7.4.13, 2.7.4.9
   ATP + dTMP -> ADP + dTDP  (cytosol)
   Genes: L890_RS02835 or WP_001257002.1

44. adenylate kinase (dTTP)
   AMP + dTTP <-> ADP + dTDP  (cytosol)
   Genes: 216593.1.3122_17.peg

45. Nucleoside-Diphosphate Kinase (ATP:dTDP), EC 2.7.4.6
   ATP + dTDP <-> ADP + dTTP  (cytosol)
   Genes: L890_RS02095 or WP_000963849.1

46. Deoxyuridine Phosphorylase, EC 2.4.2.1, 2.4.2.2, 2.4.2.3, 2.4.2.4
   Deoxyuridine + phosphate <-> 2-Deoxy-D-ribose 1-phosphate + uracil  (cytosol)
   Genes: L890_RS14915 or (WP_000283878.1 or WP_000224879.1)

47. guanosine-5-triphosphate,3-diphosphate diphosphatase, EC 3.6.1.40
   Guanosine 3-diphosphate 5-triphosphate + H2O -> H+ + phosphate + Guanosine 3,5-bis(diphosphate)  (cytosol)
   Genes: L890_RS06250 or WP_001314257.1

48. guanosine-3,5-bis(diphosphate) 3-diphosphatase, EC 3.1.7.2
   H2O + Guanosine 3,5-bis(diphosphate) -> GDP + Diphosphate  (cytosol)
   Genes: L890_RS16705 or L890_RS10210

49. Inosine hydrolase, EC 3.2.2.8
   H2O + Inosine -> Hypoxanthine + D-ribose  (cytosol)
   Genes: L890_RS03360 or L890_RS21260

50. hypoxanthine dehydrogenase, EC 1.17.1.4
   H2O + Hypoxanthine + NAD+ -> H+ + NADH + Xanthine  (cytosol)
   Genes: L890_RS09340 or L890_RS09335 or L890_RS09330

51. Nucleoside-Diphosphate Kinase (ATP:GDP), EC 2.7.4.6
   ATP + GDP <-> ADP + GTP  (cytosol)
   Genes: L890_RS02095 or WP_000963849.1

52. Nucleoside-Diphosphate Kinase (ATP:DIDP), EC 2.7.4.6
   ATP + dIDP <-> ADP + dITP(4-)  (cytosol)
   Genes: WP_000963849.1

53. ATP:nucleoside-phosphate phosphotransferase
   ATP + Nucleoside phosphate <-> ADP + Nucleoside diphosphate  (cytosol)
   Genes: L890_RS08470 or L890_RS10220 or WP_001295237.1

54. 5-Nucleotidase (dAMP), EC 3.1.3.5, 3.1.3.89
   dAMP(2-) + H2O -> 2-deoxyadenosine + phosphate  (cytosol)
   Genes: L890_RS12660 or L890_RS12665 or L890_RS12675 or WP_024201086.1 or L890_RS02560

55. Deoxyadenosine Deaminase, EC 3.5.4.4
   2-deoxyadenosine + H2O + H+ -> Deoxyinosine + Ammonium  (cytosol)
   Genes: WP_000567515.1 or L890_RS01255

56. 5-Nucleotidase (AMP), EC 3.1.3.5
   AMP + H2O -> Adenosine + phosphate  (cytosol)
   Genes: L890_RS12660 or WP_024201086.1 or L890_RS02560 or L890_RS12675 or L890_RS12665

57. Adenosine Kinase, EC 2.7.1.20, 2.7.1.74
   Adenosine + ATP -> ADP + AMP + H+  (cytosol)
   Genes: L890_RS07705 or WP_001269526.1

58. 5-Nucleotidase (dGMP), EC 3.1.3.5, 3.1.3.89
   dGMP + H2O -> Deoxyguanosine + phosphate  (cytosol)
   Genes: L890_RS12665 or L890_RS12675 or L890_RS02560 or WP_024201086.1 or L890_RS12660

59. 3, 5-Cyclic-Nucleotide Phosphodiesterase, EC 3.1.4.17, 3.1.4.35
   3,5-cyclic GMP(1-) + H2O -> GMP + H+  (cytosol)
   Genes: L890_RS00290

60. Guanylate Kinase (GMP:ATP), EC 2.7.4.8
   ATP + GMP <-> ADP + GDP  (cytosol)
   Genes: (L890_RS08470 or L890_RS10220 or WP_001295237.1) or (L890_RS10220 or WP_001295237.1 or L890_RS08470)

61. guanylate kinase (GMPdATP), EC 2.7.4.8
   dATP + GMP <-> dADP + GDP  (cytosol)
   Genes: L890_RS08470 or L890_RS10220 or WP_001295237.1

62. adenylate kinase (dATP)
   AMP + dATP <-> ADP + dADP  (cytosol)
   Genes: 216593.1.3122_17.peg

63. Nucleoside-Diphosphate Kinase (ATP:dADP), EC 2.7.4.6
   ATP + dADP <-> ADP + dATP  (cytosol)
   Genes: L890_RS02095 or WP_000963849.1

64. ATP:AMP Phosphotransferase Ec:2.7.4.11
   ATP + dAMP(2-) <-> ADP + dADP  (cytosol)
   Genes: WP_001313630.1 or L890_RS02590

65. GMP Reductase, EC 1.7.1.7
   GMP + 2 H+ + NADPH -> IMP + NADP+ + Ammonium  (cytosol)
   Genes: 216593.1.3468.peg

66. Adenylosuccinate Synthase, EC 6.3.4.4
   L-aspartate + GTP + IMP -> N6-(1,2-Dicarboxyethyl)-AMP + GDP + 2 H+ + phosphate  (cytosol)
   Genes: 216593.1.3822.peg

67. IMP Dehydrogenase, EC 1.1.1.205
   H2O + IMP + NAD+ -> H+ + NADH + Xanthosine 5-phosphate  (cytosol)
   Genes: 216593.1.212_19.peg

68. GMP Synthase, EC 6.3.5.2
   ATP + L-glutamine + H2O + Xanthosine 5-phosphate -> AMP + L-glutamate + GMP + 2 H+ + Diphosphate  (cytosol)
   Genes: 216593.1.211_17.peg

69. 5-Nucleotidase (GMP), EC 3.1.3.5
   GMP + H2O -> Guanosine + phosphate  (cytosol)
   Genes: L890_RS02560 or WP_024201086.1 or L890_RS12675 or L890_RS12665 or L890_RS12660

70. Guanosine ribohydrolase, EC 3.2.2.1
   Guanosine + H2O -> Guanine + D-ribose  (cytosol)
   Genes: L890_RS03360 or L890_RS21260

71. guanosine kinase, EC 2.7.1.73
   ATP + Guanosine -> ADP + GMP + H+  (cytosol)
   Genes: L890_RS02575

72. Guanosine Aminohydrolase, EC 3.5.4.15
   Guanosine + H2O + H+ <-> Ammonium + xanthosine  (cytosol)
   Genes: L890_RS07140

73. Xanthosine hydrolase, EC 3.2.2.8
   H2O + xanthosine -> D-ribose + Xanthine  (cytosol)
   Genes: L890_RS21260 or L890_RS03360

74. 5-Nucleotidase (XMP), EC 3.1.3.5
   H2O + Xanthosine 5-phosphate -> phosphate + xanthosine  (cytosol)
   Genes: L890_RS12660 or L890_RS02560 or WP_024201086.1 or L890_RS12665 or L890_RS12675

75. Ribonucleoside-Diphosphate Reductase (ADP), EC 1.17.4.1
   ADP + Reduced thioredoxin -> dADP + H2O + Oxidized thioredoxin  (cytosol)
   Genes: L890_RS20865 or (L890_RS04715 and L890_RS04725 and L890_RS04720) or L890_RS20870

76. Ribonucleoside-Diphosphate Reductase (GDP), EC 1.17.4.1
   GDP + Reduced thioredoxin -> dGDP + H2O + Oxidized thioredoxin  (cytosol)
   Genes: L890_RS20865 or (L890_RS04715 and L890_RS04725 and L890_RS04720) or L890_RS20870

77. Ribonucleoside-Diphosphate Reductase (UDP), EC 1.17.4.1
   Reduced thioredoxin + UDP -> dUDP + H2O + Oxidized thioredoxin  (cytosol)
   Genes: L890_RS20865 or (L890_RS04715 and L890_RS04725 and L890_RS04720) or L890_RS20870

78. ribonucleoside-triphosphate reductase (ATP), EC 1.17.4.2
   ATP + Reduced thioredoxin -> dATP + H2O + Oxidized thioredoxin  (cytosol)
   Genes: L890_RS15590

79. ribonucleoside-triphosphate reductase (GTP), EC 1.17.4.2
   GTP + Reduced thioredoxin -> dGTP + H2O + Oxidized thioredoxin  (cytosol)
   Genes: L890_RS15590

80. Sulfate Adenylyltransferase, EC 2.7.7.4
   ATP + H+ + sulfate -> 5-adenylyl sulfate(2-) + Diphosphate  (cytosol)
   Genes: 216593.1.1210_9.peg or 216593.1.1211_10.peg

81. Adenylyl-Sulfate Kinase, EC 2.7.1.25
   5-adenylyl sulfate(2-) + ATP -> ADP + H+ + Phosphoadenosine phosphosulfate  (cytosol)
   Genes: 216593.1.1209.peg

82. Thymidine Kinase (ATP:Thymidine), EC 2.7.1.145, 2.7.1.21
   ATP + Thymidine -> ADP + dTMP + H+  (cytosol)
   Genes: (L890_RS03860 or WP_000068076.1) or WP_001173653.1

83. UMP Kinase, EC 2.7.4.14, 2.7.4.22, 2.7.4.4
   ATP + UMP <-> ADP + UDP  (cytosol)
   Genes: (L890_RS02590 or WP_001313630.1) or (L890_RS08470 or L890_RS10220 or WP_001295237.1)

84. ITPcytidine 5-phosphotransferase, EC 2.7.4.14
   Cytidine + ITP(3-) -> CMP + H+ + IDP(3-)  (cytosol)
   Genes: (L890_RS05225 or WP_000125016.1) or (WP_000808354.1 or L890_RS16605)

85. Nucleoside-Diphosphate Kinase (ATP:IDP), EC 2.7.4.6
   ATP + IDP(3-) <-> ADP + ITP(3-)  (cytosol)
   Genes: L890_RS02095 or WP_000963849.1

Subsystem: Nucleotide interconversion